Cardiolipin Biosynthesis CL(15:0/20:0/i-21:0/24:0) (SMP0662707)

Organism: Rattus norvegicus
Category: Metabolite Pathway / Metabolic
Propagated by homology from SMP0222193

Summary
Cardiolipin (CL) is an important component of the inner mitochondrial membrane where it constitutes about 20% of the total lipid composition. It is essential for the optimal function of numerous enzymes that are involved in mitochondrial energy metabolism (Wikipedia). Cardiolipin biosynthesis occurs mainly in the mitochondria, but there also exists an alternative synthesis route for CDP-diacylglycerol that takes place in the endoplasmic reticulum. This second route may supplement this pathway. All membrane-localized enzymes are coloured dark green in the image. First, dihydroxyacetone phosphate (or glycerone phosphate) from glycolysis is used by the cytosolic enzyme glycerol-3-phosphate dehydrogenase [NAD(+)] to synthesize sn-glycerol 3-phosphate. Second, the mitochondrial outer membrane enzyme glycerol-3-phosphate acyltransferase esterifies an acyl-group to the sn-1 position of sn-glycerol 3-phosphate to form 1-acyl-sn-glycerol 3-phosphate (lysophosphatidic acid or LPA). Third, the enzyme 1-acyl-sn-glycerol-3-phosphate acyltransferase converts LPA into phosphatidic acid (PA or 1,2-diacyl-sn-glycerol 3-phosphate) by esterifying an acyl-group to the sn-2 position of the glycerol backbone. PA is then transferred to the inner mitochondrial membrane to continue cardiolipin synthesis. Fourth, magnesium-dependent phosphatidate cytidylyltransferase catalyzes the conversion of PA into CDP-diacylglycerol. Fifth, CDP-diacylglycerol--glycerol-3-phosphate 3-phosphatidyltransferase synthesizes phosphatidylglycerophosphate (PGP). Sixth, phosphatidylglycerophosphatase and protein-tyrosine phosphatase dephosphorylates PGP to form phosphatidylglycerol (PG). Last, cardiolipin synthase catalyzes the synthesis of cardiolipin by transferring a phosphatidyl group from a second CDP-diacylglycerol to PG. It requires a divalent metal cation cofactor.

References
PMID 15057822, PMID 22673903, PMID 15489334, PMID 15632090